342002.0 (lanl/friendlyNets): Purine metabolism
Organism: Mycobacterium arupense
56 reactions and 40 genes.
The model file names no subsystems; reactions are grouped by the subsystem or pathway that their identifiers have in BiGG, VMH, KEGG or MetaCyc, so a group may be only a fragment of its pathway.

reaction | equation | compartment | EC | gene rule | PMID
XTP pyrophosphohydrolase | XTP + H2O => XMP + PPi + 2 H+ | cytosol | 3.6.1.-, 3.6.1.19, 3.6.1.66 | WP_276037915.1 | -
Xanthosine-5'-phosphate:L-glutamine amido-ligase (AMP-forming) | H2O + ATP + L-Glutamine + XMP => PPi + AMP + L-Glutamate + 3 H+ + GMP | cytosol | 6.3.5.2 | WP_276037574.1 or WP_276037574.1 | -
Guanosine 5'-monophosphate phosphohydrolase | GMP + H2O => Guanosine + Phosphate | cytosol | 3.1.3.5 | WP_276037687.1 or WP_046190620.1 | -
guanosine:phosphate alpha-D-ribosyltransferase | Phosphate + Guanosine <=> Guanine + Ribose 1-phosphate | cytosol | 2.4.2.1, 2.4.2.15 | WP_198528294.1 | -
GMP:diphosphate 5-phospho-alpha-D-ribosyltransferase | PRPP + Guanine => PPi + H+ + GMP | cytosol | 2.4.2.22, 2.4.2.7, 2.4.2.8 | WP_046190354.1 | -
ATP:GMP phosphotransferase | ATP + H+ + GMP => ADP + GDP | cytosol | 2.7.4.8 | - | -
Deoxyguanosine:orthophosphate ribosyltransferase | Phosphate + Deoxyguanosine <=> Guanine + deoxyribose-1-phosphate | cytosol | 2.4.2.1, 2.4.2.4 | WP_198528294.1 | -
Deoxyadenosine:orthophosphate ribosyltransferase | Deoxyadenosine + Phosphate <=> Adenine + deoxyribose-1-phosphate | cytosol | 2.4.2.1 | WP_198528294.1 | -
AMP:diphosphate phospho-D-ribosyltransferase | PRPP + Adenine => PPi + AMP + H+ | cytosol | 2.4.2.7, 2.4.2.8 | WP_276037983.1 | -
Adenosine:phosphate alpha-D-ribosyltransferase | Adenosine + Phosphate <=> Adenine + Ribose 1-phosphate | cytosol | 2.4.2.1 | WP_198528294.1 | -
inosine:phosphate alpha-D-ribosyltransferase | Inosine + Phosphate <=> Ribose 1-phosphate + HYXN | cytosol | 2.4.2.1, 2.4.2.15 | WP_198528294.1 | -
IMP:diphosphate phospho-D-ribosyltransferase | PRPP + HYXN => IMP + PPi + H+ | cytosol | 2.4.2.8 | WP_046190354.1 | -
IMP:L-aspartate ligase (GDP-forming) | GTP + L-Aspartate + IMP => Phosphate + GDP + 2 H+ + Adenylosuccinate | cytosol | 6.3.4.4 | WP_046191103.1 | -
N6-(1,2-dicarboxyethyl)AMP AMP-lyase (fumarate-forming) | Adenylosuccinate <=> Fumarate + AMP | cytosol | 4.3.2.2 | WP_109370881.1 or WP_109370881.1 | -
1-(5'-Phosphoribosyl)-5-amino-4-(N-succinocarboxamide)-imidazole AMP-lyase | SAICAR <=> H+ + Fumarate + AICAR | cytosol | 4.3.2.2 | WP_109370881.1 | -
1-(5'-Phosphoribosyl)-5-amino-4-imidazolecarboxamide:pyrophosphate phosphoribosyltransferase | AICAR + PPi + H+ <=> 5-Amino-4-imidazolecarboxyamide + PRPP | cytosol | 2.4.2.7 | WP_276037983.1 | -
10-Formyltetrahydrofolate:5'-phosphoribosyl-5-amino-4-imidazolecarboxamide formyltransferase | 10-Formyltetrahydrofolate + AICAR <=> Tetrahydrofolate + FAICAR | cytosol | 2.1.2.3 | WP_046189815.1 | -
10-Formyltetrahydrofolate:5'-phosphoribosylglycinamide formyltransferase | 10-Formyltetrahydrofolate + GAR <=> H+ + Tetrahydrofolate + N-Formyl-GAR | cytosol | 2.1.2.2 | WP_276037511.1 | -
5'-Phosphoribosylformylglycinamide:L-glutamine amido-ligase (ADP-forming) | H2O + ATP + L-Glutamine + N-Formyl-GAR => ADP + Phosphate + L-Glutamate + H+ + 5'-Phosphoribosylformylglycinamidine | cytosol | 6.3.5.3 | WP_276037546.1 | -
2-(Formamido)-N1-(5-phosphoribosyl)acetamidine cyclo-ligase (ADP-forming) | 5'-Phosphoribosylformylglycinamidine + ATP => AIR + ADP + Phosphate + H+ | cytosol | 6.3.3.1 | WP_046188149.1 | -
5-amino-1-(5-phospho-D-ribosyl)imidazole:carbon-dioxide ligase (ADP-forming) | ATP + H2CO3 + AIR => ADP + Phosphate + H+ + 5-phosphoribosyl-5-carboxyaminoimidazole | cytosol | 6.3.4.18 | WP_276037533.1 | -
5-carboxyamino-1-(5-phospho-D-ribosyl)imidazole carboxymutase | 5-phosphoribosyl-5-carboxyaminoimidazole <=> 5'-Phosphoribosyl-4-carboxy-5-aminoimidazole | cytosol | 5.4.99.18 | WP_046188757.1 | -
1-(5-Phosphoribosyl)-5-amino-4-carboxyimidazole:L-aspartate ligase (ADP-forming) | 5'-Phosphoribosyl-4-carboxy-5-aminoimidazole + ATP + L-Aspartate => SAICAR + ADP + Phosphate + H+ | cytosol | 6.3.2.6 | WP_046190465.1 | -
IMP 1,2-hydrolase (decyclizing) | H2O + IMP <=> FAICAR | cytosol | 2.1.2.3, 3.5.4.10 | WP_046189815.1 | -
Inosine 5'-monophosphate phosphohydrolase | H2O + IMP => Phosphate + Inosine | cytosol | 3.1.3.5, 3.1.3.99 | WP_276037687.1 or WP_046190620.1 | -
IMP:NAD+ oxidoreductase | H2O + NAD + IMP <=> NADH + H+ + XMP | cytosol | 1.1.1.205 | WP_046189104.1 or WP_165757127.1 | -
Xanthosine 5'-phosphate phosphohydrolase | H2O + XMP => Xanthosine + Phosphate | cytosol | 3.1.3.5 | WP_276037687.1 or WP_046190620.1 | -
Xanthosine:orthophosphate ribosyltransferase | Phosphate + Xanthosine <=> XAN + Ribose 1-phosphate | cytosol | 2.4.2.-, 2.4.2.1 | WP_198528294.1 | -
Deoxyinosine:orthophosphate ribosyltransferase | Deoxyinosine + Phosphate <=> HYXN + deoxyribose-1-phosphate | cytosol | 2.4.2.1, 2.4.2.4 | WP_198528294.1 | -
ATP:AMP phosphotransferase | ATP + AMP + H+ <=> 2 ADP | cytosol | 2.7.4.3 | WP_276037561.1 | -
ATP:GDP phosphotransferase | ATP + GDP <=> ADP + GTP | cytosol | 2.7.4.6 | WP_046187683.1 | -
P1,P4-bis(5'-adenosyl)-tetraphosphate adenylohydrolase | AppppA + H2O <=> ATP + AMP + H+ | cytosol | 3.6.1.17, 3.6.1.61 | WP_109370776.1 | -
ATP:IDP phosphotransferase | IDP + ATP <=> ADP + ITP | cytosol | 2.7.4.6 | WP_046187683.1 | -
Inosine 5'-triphosphate pyrophosphohydrolase | ITP + H2O => PPi + 2 H+ + IMP | cytosol | 3.6.1.-, 3.6.1.19, 3.6.1.8 | WP_276037915.1 | -
ADPribose ribophosphohydrolase | ADPribose + H2O => AMP + 2 H+ + ribose-5-phosphate | cytosol | 3.6.1.-, 3.6.1.13, 3.6.1.21 | WP_276037402.1 | -
Ribose-5-phosphate:ammonia ligase (ADP-forming) | ATP + NH3 + ribose-5-phosphate => ADP + Phosphate + H+ + 5-Phosphoribosylamine | cytosol | 6.3.4.7 | - | -
5-Phospho-D-ribosylamine:glycine ligase (ADP-forming) | 5-Phosphoribosylamine + ATP + Glycine => ADP + Phosphate + H+ + GAR | cytosol | 6.3.4.13 | WP_046190470.1 | -
2'-Deoxyadenosine 5'-diphosphate:oxidized-thioredoxin 2'-oxidoreductase | ADP + trdrd => dADP + H2O + trdox | cytosol | 1.17.4.1 | WP_276037837.1 and WP_046187700.1 and WP_046187701.1 | -
ATP:dAMP phosphotransferase | dAMP + ATP + H+ <=> ADP + dADP | cytosol | 2.7.4.11, 2.7.4.3 | WP_276037561.1 | -
ATP:dADP phosphotransferase | ATP + dADP <=> dATP + ADP | cytosol | 2.7.4.6 | WP_046187683.1 | -
ATP:sulfate adenylyltransferase | ATP + Sulfate => PPi + APS | cytosol | 2.7.7.4 | WP_046188827.1 | -
ATP:adenylylsulfate 3'-phosphotransferase | ATP + APS => 3-phosphoadenylylsulfate + ADP + H+ | cytosol | 2.7.1.25 | WP_046188827.1 | -
ATP diphosphate-lyase (cyclizing; 3',5'-cyclic-AMP-forming) | ATP => cAMP + PPi + H+ | cytosol | 4.6.1.1 | WP_234708165.1 or WP_276037466.1 or WP_046189721.1 or WP_046190159.1 or WP_046190411.1 or WP_046191290.1 or WP_046190678.1 | -
GTP phosphohydrolase (vesicle-releasing) | H2O + GTP => Phosphate + GDP + H+ | cytosol | 3.6.1.15, 3.6.1.5, 3.6.5.1 | WP_046189139.1 | -
2'-Deoxyadenosine 5'-monophosphate phosphohydrolase | H2O + dAMP => Phosphate + Deoxyadenosine | cytosol | 3.1.3.5 | WP_276037687.1 or WP_046190620.1 | -
Deoxyadenosine aminohydrolase | H2O + H+ + Deoxyadenosine => NH3 + Deoxyinosine | cytosol | 3.5.4.4 | WP_046190953.1 | -
ATP:adenosine 5'-phosphotransferase | ATP + Adenosine => ADP + AMP + H+ | cytosol | 2.7.1.20, 2.7.1.74 | WP_276037738.1 | -
GTP diphosphohydrolase (diphosphate-forming) | H2O + GTP => PPi + 2 H+ + GMP | cytosol | 3.6.1.19, 3.6.1.8 | WP_046191497.1 | -
2'-Deoxyguanosine 5'-diphosphate:oxidized-thioredoxin 2'-oxidoreductase | GDP + trdrd => H2O + dGDP + trdox | cytosol | 1.17.4.1 | (WP_276037837.1 and WP_046187700.1 and WP_046187701.1) or WP_046189421.1 or WP_046188155.1 | -
ATP:dGDP phosphotransferase | dGDP + ATP <=> dGTP + ADP | cytosol | 2.7.4.6 | WP_046187683.1 | -
2'-Deoxyguanosine 5'-triphosphate diphosphohydrolase | H2O + dGTP => PPi + 2 H+ + dGMP | cytosol | 3.6.1.-, 3.6.1.19 | WP_046191497.1 | -
2'-Deoxyguanosine 5'-monophosphate phosphohydrolase | dGMP + H2O => Deoxyguanosine + Phosphate | cytosol | 3.1.3.5 | WP_276037687.1 or WP_046190620.1 | -
ATP diphosphohydrolase (diphosphate-forming) | H2O + ATP => PPi + AMP + 2 H+ | cytosol | 3.6.1.8 | WP_046191497.1 | -
2'-Deoxyinosine-5'-triphosphate pyrophosphohydrolase | dITP + H2O => dIMP + PPi + 2 H+ | cytosol | 3.6.1.-, 3.6.1.19 | WP_276037915.1 | -
Adenosine aminohydrolase | H2O + H+ + Adenosine => NH3 + Inosine | cytosol | 3.5.4.4 | WP_046190953.1 | -
rxn04457 | 5-Hydroxy-2-oxo-4-ureido-2,5-dihydro-1H-imidazole-5-carboxylate => (R)-Allantoin + CO2 | cytosol | - | - | -

Genes: WP_046190354.1, WP_198528294.1, WP_109370881.1, WP_276037983.1, WP_276037915.1, WP_046188827.1, WP_276037561.1, WP_276037687.1, WP_046190620.1, WP_276037574.1, WP_046187683.1, WP_046191103.1, WP_109370776.1, WP_046190465.1, WP_046189815.1, WP_046188757.1, WP_276037402.1, WP_046190470.1, WP_276037837.1, WP_046187700.1, WP_046187701.1, WP_234708165.1, WP_276037466.1, WP_046189721.1, WP_046190159.1, WP_046190411.1, WP_046191290.1, WP_046190678.1, WP_046188149.1, WP_046189104.1, WP_165757127.1, WP_046189139.1, WP_046191497.1, WP_276037546.1, WP_276037738.1, WP_046189421.1, WP_046188155.1, WP_276037533.1, WP_276037511.1, WP_046190953.1